The Consensus Genome-Scale Metabolic Model of Yeast (hongzhonglu/digital_cell_course): Fatty acid degradation
Organism: Saccharomyces cerevisiae S288C
42 reactions and 4 genes.

1. acetyl-CoA C-acetyltransferase, EC 2.3.1.9
   2 acetyl-CoA <=> acetoacetyl-CoA + CoA  (cytoplasm)
   Genes: ERG10

2. acetyl-CoA C-acetyltransferase, EC 2.3.1.9
   2 acetyl-CoA <=> acetoacetyl-CoA + CoA  (mitochondrion)
   Genes: ERG10

3. acyl-CoA oxidase (octadecanoyl-CoA), EC 1.3.3.6
   oxygen + stearoyl-CoA => hydrogen peroxide + trans-octadec-2-enoyl-CoA  (peroxisome)
   Genes: POX1

4. 2-enoyl-CoA hydratase (3-hydroxyoctadecanoyl-CoA), EC 1.1.1.n12, 4.2.1.119
   H2O + trans-octadec-2-enoyl-CoA => 3-hydroxyoctadecanoyl-CoA  (peroxisome)
   Genes: FOX2
   Evidence: PMID 12697341

5. 3-hydroxyacyl-CoA dehydrogenase (3-oxooctadecanoyl-CoA), EC 1.1.1.n12, 4.2.1.119
   3-hydroxyoctadecanoyl-CoA + NAD => 3-oxooctadecanoyl-CoA + H+ + NADH  (peroxisome)
   Genes: FOX2
   Evidence: PMID 12697341

6. acetyl-CoA C-acyltransferase (palmitoyl-CoA), EC 2.3.1.16
   3-oxooctadecanoyl-CoA + CoA => acetyl-CoA + palmitoyl-CoA  (peroxisome)
   Genes: POT1

7. acyl-CoA oxidase (hexadecanoyl-CoA), EC 1.3.3.6
   oxygen + palmitoyl-CoA => hexadec-2-enoyl-CoA + hydrogen peroxide  (peroxisome)
   Genes: POX1

8. 2-enoyl-CoA hydratase (3-hydroxyhexadecanoyl-CoA), EC 1.1.1.n12, 4.2.1.119
   H2O + hexadec-2-enoyl-CoA => (S)-3-hydroxypalmitoyl-CoA  (peroxisome)
   Genes: FOX2
   Evidence: PMID 12697341

9. 3-hydroxyacyl-CoA dehydrogenase (3-oxohexadecanoyl-CoA), EC 1.1.1.n12, 4.2.1.119
   (S)-3-hydroxypalmitoyl-CoA + NAD => 3-oxopalmitoyl-CoA + H+ + NADH  (peroxisome)
   Genes: FOX2
   Evidence: PMID 12697341

10. acetyl-CoA C-acyltransferase (myristoyl-CoA), EC 2.3.1.16
   3-oxopalmitoyl-CoA + CoA => acetyl-CoA + myristoyl-CoA  (peroxisome)
   Genes: POT1

11. 2-enoyl-CoA hydratase (3-hydroxydecanoyl-CoA), EC 1.1.1.n12, 4.2.1.119
   H2O + trans-dec-2-enoyl-CoA => (R)-3-hydroxydecanoyl-CoA  (peroxisome)
   Genes: FOX2
   Evidence: PMID 12697341

12. 3-hydroxyacyl-CoA dehydrogenase (3-oxodecanoyl-CoA), EC 1.1.1.n12, 4.2.1.119
   (R)-3-hydroxydecanoyl-CoA + NAD => 3-oxodecanoyl-CoA + H+ + NADH  (peroxisome)
   Genes: FOX2
   Evidence: PMID 12697341

13. 2-enoyl-CoA hydratase (3-hydroxydodecanoyl-CoA), EC 1.1.1.n12, 4.2.1.119
   H2O + trans-dodec-2-enoyl-CoA => (R)-3-hydroxylauroyl-CoA  (peroxisome)
   Genes: FOX2
   Evidence: PMID 12697341

14. 3-hydroxyacyl-CoA dehydrogenase (3-oxododecanoyl-CoA), EC 1.1.1.n12, 4.2.1.119
   (R)-3-hydroxylauroyl-CoA + NAD => 3-oxolauroyl-CoA + H+ + NADH  (peroxisome)
   Genes: FOX2
   Evidence: PMID 12697341

15. 2-enoyl-CoA hydratase (3-hydroxytetradecanoyl-CoA), EC 1.1.1.n12, 4.2.1.119
   H2O + trans-tetradec-2-enoyl-CoA => (S)-3-hydroxytetradecanoyl-CoA  (peroxisome)
   Genes: FOX2
   Evidence: PMID 12697341

16. 3-hydroxyacyl-CoA dehydrogenase (3-oxotetradecanoyl-CoA), EC 1.1.1.n12, 4.2.1.119
   (S)-3-hydroxytetradecanoyl-CoA + NAD => 3-oxotetradecanoyl-CoA + H+ + NADH  (peroxisome)
   Genes: FOX2

17. 2-enoyl-CoA hydratase (3-hydroxyhexacosanoyl-CoA), EC 1.1.1.n12, 4.2.1.119
   H2O + trans-hexacos-2-enoyl-CoA => (S)-3-hydroxyhexacosanoyl-CoA  (peroxisome)
   Genes: FOX2
   Evidence: PMID 12697341

18. 3-hydroxyacyl-CoA dehydrogenase (3-oxohexacosanoyl-CoA), EC 1.1.1.n12, 4.2.1.119
   (S)-3-hydroxyhexacosanoyl-CoA + NAD => 3-oxohexacosanoyl-CoA + H+ + NADH  (peroxisome)
   Genes: FOX2
   Evidence: PMID 12697341

19. 2-enoyl-CoA hydratase (3-hydroxybutanoyl-CoA), EC 1.1.1.n12, 4.2.1.119
   H2O + but-2-enoyl-CoA => 4 H+ + (R)-3-hydroxybutanoyl-CoA  (peroxisome)
   Genes: FOX2
   Evidence: PMID 12697341
   Note: model.S(608,948) curated (PR #222)

20. 3-hydroxyacyl-CoA dehydrogenase (3-oxobutanoyl-CoA), EC 1.1.1.n12, 4.2.1.119
   NAD + (R)-3-hydroxybutanoyl-CoA => H+ + NADH + acetoacetyl-CoA  (peroxisome)
   Genes: FOX2
   Evidence: PMID 12697341

21. 2-enoyl-CoA hydratase (3-hydroxyhexanoyl-CoA), EC 1.1.1.n12, 4.2.1.119
   H2O + trans-hex-2-enoyl-CoA => (R)-3-hydroxyhexanoyl-CoA  (peroxisome)
   Genes: FOX2
   Evidence: PMID 12697341

22. 3-hydroxyacyl-CoA dehydrogenase (3-oxohexanoyl-CoA), EC 1.1.1.n12, 4.2.1.119
   NAD + (R)-3-hydroxyhexanoyl-CoA => H+ + NADH + 3-oxohexanoyl-CoA  (peroxisome)
   Genes: FOX2
   Evidence: PMID 12697341

23. 2-enoyl-CoA hydratase (3-hydroxyoctanoyl-CoA), EC 1.1.1.n12, 4.2.1.119
   4 H+ + H2O + trans-oct-2-enoyl-CoA => (R)-3-hydroxyoctanoyl-CoA  (peroxisome)
   Genes: FOX2
   Evidence: PMID 12697341
   Note: MetaNetX ID curated (PR #220) | model.S(608,950) curated (PR #222)

24. 3-hydroxyacyl-CoA dehydrogenase (3-oxooctanoyl-CoA), EC 1.1.1.n12, 4.2.1.119
   NAD + (R)-3-hydroxyoctanoyl-CoA => H+ + NADH + 3-oxooctanoyl-CoA  (peroxisome)
   Genes: FOX2
   Evidence: PMID 12697341

25. 2-enoyl-CoA hydratase (3-hydroxyicosanoyl-CoA), EC 1.1.1.n12, 4.2.1.119
   H2O + trans-icos-2-enoyl-CoA => (R)-3-hydroxyicosanoyl-CoA  (peroxisome)
   Genes: FOX2
   Evidence: PMID 12697341

26. 3-hydroxyacyl-CoA dehydrogenase (3-oxoicosanoyl-CoA), EC 1.1.1.n12, 4.2.1.119
   NAD + (R)-3-hydroxyicosanoyl-CoA => H+ + NADH + 3-oxoicosanoyl-CoA  (peroxisome)
   Genes: FOX2
   Evidence: PMID 12697341

27. 2-enoyl-CoA hydratase (3-hydroxydocosanoyl-CoA), EC 1.1.1.n12, 4.2.1.119
   H2O + trans-docos-2-enoyl-CoA => (R)-3-hydroxydocosanoyl-CoA  (peroxisome)
   Genes: FOX2
   Evidence: PMID 12697341

28. 3-hydroxyacyl-CoA dehydrogenase (3-oxodocosanoyl-CoA), EC 1.1.1.n12, 4.2.1.119
   NAD + (R)-3-hydroxydocosanoyl-CoA => H+ + NADH + 3-oxodocosanoyl-CoA  (peroxisome)
   Genes: FOX2
   Evidence: PMID 12697341

29. 2-enoyl-CoA hydratase (3-hydroxytetracosanoyl-CoA), EC 1.1.1.n12, 4.2.1.119
   H2O + trans-tetracos-2-enoyl-CoA => (R)-3-hydroxytetracosanoyl-CoA  (peroxisome)
   Genes: FOX2
   Evidence: PMID 12697341
   Note: MetaNetX ID curated (PR #220)

30. 3-hydroxyacyl-CoA dehydrogenase (3-oxotetracosanoyl-CoA), EC 1.1.1.n12, 4.2.1.119
   NAD + (R)-3-hydroxytetracosanoyl-CoA => H+ + NADH + 3-oxotetracosanoyl-CoA  (peroxisome)
   Genes: FOX2
   Evidence: PMID 12697341

31. 2-enoyl-CoA hydratase (3-hydroxy-cis-hexadec-9-enoyl-CoA), EC 1.1.1.n12, 4.2.1.119
   H2O + trans-2,cis-9-hexadecadienoyl-CoA => (R)-3-hydroxy-cis-hexadec-9-enoyl-CoA  (peroxisome)
   Genes: FOX2
   Evidence: PMID 12697341

32. 3-hydroxyacyl-CoA dehydrogenase (3-oxo-cis-hexadec-9-enoyl-CoA), EC 1.1.1.n12, 4.2.1.119
   NAD + (R)-3-hydroxy-cis-hexadec-9-enoyl-CoA => H+ + NADH + 3-oxo-cis-hexadec-9-enoyl-CoA  (peroxisome)
   Genes: FOX2
   Evidence: PMID 12697341

33. 2-enoyl-CoA hydratase (3-hydroxy-cis-tetradec-7-enoyl-CoA), EC 1.1.1.n12, 4.2.1.119
   H2O + trans-2,cis-7-tetradecadienoyl-CoA => (R)-3-hydroxy-cis-tetradec-7-enoyl-CoA  (peroxisome)
   Genes: FOX2
   Evidence: PMID 12697341

34. 3-hydroxyacyl-CoA dehydrogenase (3-oxo-cis-tetradec-7-enoyl-CoA), EC 1.1.1.n12, 4.2.1.119
   NAD + (R)-3-hydroxy-cis-tetradec-7-enoyl-CoA => H+ + NADH + 3-oxo-cis-tetradec-7-enoyl-CoA  (peroxisome)
   Genes: FOX2
   Evidence: PMID 12697341

35. 2-enoyl-CoA hydratase (3-hydroxy-cis-dodec-5-enoyl-CoA), EC 1.1.1.n12, 4.2.1.119
   H2O + trans-2,cis-5-dodecadienoyl-CoA => (R)-3-hydroxy-cis-dodec-5-enoyl-CoA  (peroxisome)
   Genes: FOX2
   Evidence: PMID 12697341

36. 3-hydroxyacyl-CoA dehydrogenase (3-oxo-cis-dodec-5-enoyl-CoA), EC 1.1.1.n12, 4.2.1.119
   NAD + (R)-3-hydroxy-cis-dodec-5-enoyl-CoA => H+ + NADH + 3-oxo-cis-dodec-5-enoyl-CoA  (peroxisome)
   Genes: FOX2
   Evidence: PMID 12697341

37. 2-enoyl-CoA hydratase (3-hydroxy-cis-octadec-9-enoyl-CoA), EC 1.1.1.n12, 4.2.1.119
   4 H+ + H2O + trans-2,cis-9-octadecadienoyl-CoA => (R)-3-hydroxy-cis-octadec-9-enoyl-CoA  (peroxisome)
   Genes: FOX2
   Evidence: PMID 12697341
   Note: model.S(608,957) curated (PR #222)

38. 3-hydroxyacyl-CoA dehydrogenase (3-oxo-cis-octadec-9-enoyl-CoA), EC 1.1.1.n12, 4.2.1.119
   NAD + (R)-3-hydroxy-cis-octadec-9-enoyl-CoA => H+ + NADH + 3-oxo-cis-octadec-9-enoyl-CoA  (peroxisome)
   Genes: FOX2
   Evidence: PMID 12697341

39. 2-enoyl-CoA hydratase (3-hydroxy-cis-hexadec-7-enoyl-CoA), EC 1.1.1.n12, 4.2.1.119
   H2O + trans-2,cis-7-hexadecadienoyl-CoA => (R)-3-hydroxy-cis-hexadec-7-enoyl-CoA  (peroxisome)
   Genes: FOX2
   Evidence: PMID 12697341

40. 3-hydroxyacyl-CoA dehydrogenase (3-oxo-cis-hexadec-7-enoyl-CoA), EC 1.1.1.n12, 4.2.1.119
   NAD + (R)-3-hydroxy-cis-hexadec-7-enoyl-CoA => H+ + NADH + 3-oxo-cis-hexadec-7-enoyl-CoA  (peroxisome)
   Genes: FOX2
   Evidence: PMID 12697341

41. 2-enoyl-CoA hydratase (3-hydroxy-cis-tetradec-5-enoyl-CoA), EC 1.1.1.n12, 4.2.1.119
   H2O + trans-2,cis-5-tetradecadienoyl-CoA => (R)-3-hydroxy-cis-tetradec-5-enoyl-CoA  (peroxisome)
   Genes: FOX2
   Evidence: PMID 12697341

42. 3-hydroxyacyl-CoA dehydrogenase (3-oxo-cis-tetradec-5-enoyl-CoA), EC 1.1.1.n12, 4.2.1.119
   NAD + (R)-3-hydroxy-cis-tetradec-5-enoyl-CoA => H+ + NADH + 3-oxo-cis-tetradec-5-enoyl-CoA  (peroxisome)
   Genes: FOX2
   Evidence: PMID 12697341

Genes: FOX2, POT1, ERG10, POX1